# Cardiolipin Biosynthesis CL(18:1(9Z)/16:0/22:5(4Z,7Z,10Z,13Z,16Z)/18:4(6Z,9Z,12Z,15Z)) (SMP0214192)

Organism: Homo sapiens
Category: Metabolite Pathway / Metabolic

## Summary
Cardiolipin (CL) is an important component of the inner mitochondrial membrane where it constitutes about 20% of the total lipid composition. It is essential for the optimal function of numerous enzymes that are involved in mitochondrial energy metabolism (Wikipedia). Cardiolipin biosynthesis occurs mainly in the mitochondria, but there also exists an alternative synthesis route for CDP-diacylglycerol that takes place in the endoplasmic reticulum. This second route may supplement this pathway. All membrane-localized enzymes are coloured dark green in the image. First, dihydroxyacetone phosphate (or glycerone phosphate) from glycolysis is used by the cytosolic enzyme glycerol-3-phosphate dehydrogenase [NAD(+)] to synthesize sn-glycerol 3-phosphate. Second, the mitochondrial outer membrane enzyme glycerol-3-phosphate acyltransferase esterifies an acyl-group to the sn-1 position of sn-glycerol 3-phosphate to form 1-acyl-sn-glycerol 3-phosphate (lysophosphatidic acid or LPA). Third, the enzyme 1-acyl-sn-glycerol-3-phosphate acyltransferase converts LPA into phosphatidic acid (PA or 1,2-diacyl-sn-glycerol 3-phosphate) by esterifying an acyl-group to the sn-2 position of the glycerol backbone. PA is then transferred to the inner mitochondrial membrane to continue cardiolipin synthesis. Fourth, magnesium-dependent phosphatidate cytidylyltransferase catalyzes the conversion of PA into CDP-diacylglycerol. Fifth, CDP-diacylglycerol--glycerol-3-phosphate 3-phosphatidyltransferase synthesizes phosphatidylglycerophosphate (PGP). Sixth, phosphatidylglycerophosphatase and protein-tyrosine phosphatase dephosphorylates PGP to form phosphatidylglycerol (PG). Last, cardiolipin synthase catalyzes the synthesis of cardiolipin by transferring a phosphatidyl group from a second CDP-diacylglycerol to PG. It requires a divalent metal cation cofactor.

## Reactions among these elements
1. Cytidine triphosphate + PA(18:1(9Z)/16:0) => Pyrophosphate + CDP-DG(18:1(9Z)/16:0); catalyst: Phosphatidate cytidylyltransferase 2 (CDS2)
2. Dihydroxyacetone phosphate + NADH => Glycerol 3-phosphate + NAD; catalyst: Glycerol-3-phosphate dehydrogenase [NAD(+)], cytoplasmic (GPD1)
3. CDP-DG(18:1(9Z)/16:0) + Glycerol 3-phosphate => PGP(18:1(9Z)/16:0) + Cytidine monophosphate; catalyst: CDP-diacylglycerol--glycerol-3-phosphate 3-phosphatidyltransferase, mitochondrial (PGS1)
4. Oleoyl-CoA + Glycerol 3-phosphate => Coenzyme A + LysoPA(18:1(9Z)/0:0); catalyst: Glycerol-3-phosphate acyltransferase (GPAM), glycerol-3-phosphate acyltransferase

## Proteins
Glycerol-3-phosphate dehydrogenase [NAD(+)], cytoplasmic (GPD1, P21695); 1-Acyl-sn-glycerol-3-phosphate acyltransferase epsilon (AGPAT5, Q9NUQ2); Phosphatidate cytidylyltransferase 2 (CDS2, O95674); CDP-diacylglycerol--glycerol-3-phosphate 3-phosphatidyltransferase, mitochondrial (PGS1, Q32NB8); Phosphatidylglycerophosphatase and protein-tyrosine phosphatase 1 (PTPMT1, Q8WUK0); Cardiolipin synthase (CRLS1, Q9UJA2); Glycerol-3-phosphate acyltransferase

## Genes in the diagram
GPAM

## Metabolites
CDP-DG(18:1(9Z)/16:0); Coenzyme A; Cytidine monophosphate; Cytidine triphosphate; Dihydroxyacetone phosphate; Glycerol 3-phosphate; Hydrogen Ion; LysoPA(18:1(9Z)/0:0); NAD; NADH; Oleoyl-CoA; PA(18:1(9Z)/16:0); PG(16:0/16:0); PGP(18:1(9Z)/16:0); Phosphate; Pyrophosphate; Water

## References
PMID 16678169, PMID 21173190, PMID 22409430, PMID 18238778, PMID 16460752, PMID 24549054, PMID 7772607, PMID 14702039, PMID 17974005